thiazole biosynthesis I (facultative anaerobic bacteria) in Bacteroides uniformis ATCC 8492
Subsystem of Generated by homology with MetaCyc database (JunGeng/Microbiota-D3), a genome-scale metabolic model of Bacteroides uniformis ATCC 8492. It holds 3 reactions and 5 genes.

reaction | equation | compartment | EC | gene rule | PMID
DXS-RXN: 1-deoxy-D-xylulose-5-phosphate synthase;1-deoxy-D-xylulose 5-phosphate synthase;1-deoxyxylulose-5-phosphate synthase | D-glyceraldehyde 3-phosphate + H+ + pyruvate => CO2 + 1-deoxy-D-xylulose 5-phosphate | system | 2.2.1.7 | WP_005823947.1 or QWU49_RS09950 [WP_005826266.1] or QWU49_RS02765 [WP_005834658.1] | -
THIAZOLSYN2-RXN: thiazole synthase;1-deoxy-D-xylulose 5-phosphate:thiol sulfurtransferase | 2-iminoacetate + 1-deoxy-D-xylulose 5-phosphate + C-terminal Gly-NH-CH(2)-C(O)SH residue => 2-[(2R,5Z)-2-carboxy-4-methylthiazol-5(2H)-ylidene]ethyl phosphate + C-terminal Gly-Gly residue + 2 H2O | system | 2.8.1.10 | QWU49_RS14910 [WP_009038437.1] | 14567704
RXN-11319: 2-iminoacetate synthase | NADPH + S-Adenosyl-L-methionine + L-tyrosine => 5'-deoxyadenosine + 4-methylphenol + 2-iminoacetate + L-methionine + NADP+ + H+ | system | 4.1.99.19 | thiH [WP_005825548.1] | 17403671